One subsystem of output (mishakula-group/BioEMMA_article), a genome-scale metabolic model of an organism or community that the file does not name: 10 reactions and 10 genes.

reaction | equation | compartment | EC | gene rule | PMID
glutamate racemase | L-Glutamate ⇌ D-Glutamate | cytosol | 5.1.1.3 | GJPNBCKF_00894 or GJPNBCKF_03267 | -
UDP-N-acetylmuramoyl-L-alanine:D-glutamate ligase(ADP-forming) | ATP + D-Glutamate + UDP-N-acetylmuramoyl-L-alanine → Phosphate + H+ + ADP + UDP-N-acetylmuramoyl-L-alanyl-D-glutamate | cytosol | 6.3.2.9 | GJPNBCKF_01585 | -
UDP-N-acetylmuramoyl-L-alanyl-D-glutamate:L-lysine gamma-ligase (ADP-forming) | ATP + L-Lysine + UDP-N-acetylmuramoyl-L-alanyl-D-glutamate → Phosphate + H+ + ADP + UDP-N-acetylmuramoyl-L-alanyl-D-glutamyl-L-lysine | cytosol | 6.3.2.7 | GJPNBCKF_01582 | -
UDP-N-acetylmuramoyl-L-alanyl-D-glutamyl-L-lysine:alanyl-D-alanine ligase (ADP-forming) | ATP + Ala-Ala + UDP-N-acetylmuramoyl-L-alanyl-D-glutamyl-L-lysine → Phosphate + H+ + ADP + UDP-N-acetylmuramoyl-L-alanyl-D-glutamyl-L-lysyl-D-alanyl-D-alanine | cytosol | 6.3.2.10 | GJPNBCKF_01583 | -
Phosphoenolpyruvate:UDP-N-acetyl-D-glucosamine 1-carboxyvinyl-transferase | Phosphoenolpyruvate + UDP-N-acetylglucosamine → Phosphate + UDP-N-acetylglucosamine enolpyruvate | cytosol | 2.5.1.7 | GJPNBCKF_01996 | -
UDP-N-acetylmuramate:NADP+ oxidoreductase | H+ + NADH + UDP-N-acetylglucosamine enolpyruvate → NAD + UDP-MurNAc | cytosol | 1.3.1.98, 1.1.1.158 | GJPNBCKF_04341 | -
UDP-N-acetylmuramate:L-alanine ligase (ADP-forming) | ATP + L-Alanine + UDP-MurNAc → Phosphate + H+ + ADP + UDP-N-acetylmuramoyl-L-alanine | cytosol | 6.3.2.8 | GJPNBCKF_01588 | -
UDP-N-acetylmuramate:NADP+ oxidoreductase | H+ + NADPH + UDP-N-acetylglucosamine enolpyruvate → NADP + UDP-MurNAc | cytosol | 1.3.1.98, 1.1.1.158 | GJPNBCKF_04341 | -
D-AlanineD-Alanine ligase (ADP-forming) | ATP + 2 D-Alanine → Phosphate + H+ + ADP + Ala-Ala | cytosol | 6.3.2.4 | GJPNBCKF_01589 or GJPNBCKF_02453 | -
UDP-N-acetylmuramoyl-L-alanyl-D-glutamyl-meso-2,6-diaminoheptanedioate:D-alanyl-D-alanine ligase(ADP-forming) | ATP + Ala-Ala + UDP-N-acetylmuramoyl-L-alanyl-D-gamma-glutamyl-meso-2-6-diaminopimelate → Phosphate + H+ + ADP + UDP-N-acetylmuramoyl-L-alanyl-D-glutamyl-6-carboxy-L-lysyl-D-alanyl- D-alanine | cytosol | 6.3.2.10 | GJPNBCKF_01583 | -

Genes: GJPNBCKF_00894, GJPNBCKF_03267, GJPNBCKF_01996, GJPNBCKF_01589, GJPNBCKF_02453, GJPNBCKF_01585, GJPNBCKF_01582, GJPNBCKF_04341, GJPNBCKF_01588, GJPNBCKF_01583

Subsystem: UDP-N-acetylmuramoyl-pentapeptide biosynthesis II (lysine-containing)